Phosphotransferase system (PTS) - Bacillus cereus AH187
KEGG pathway bcr02060
Organism: Bacillus cereus AH187 (Prokaryotes > Bacteria > Bacilli > Bacillus)
The steps and any description are KEGG's general ones. This genome's genes are matched to them by orthology.
Only part of this genome's gene assignments is listed here.
Class: Environmental Information Processing > Membrane transport

Interactions and regulation (reference wiring, genes placed by orthology):
Key: -> activation, -| inhibition, => induced expression, =| repressed expression, --- binding, -+- dissociation, ..> indirect effect, -/- lost interaction, ... state change.
ptsI -> ptsH1 (phosphorylation)
ptsH1 -> nagE; scrA/BCAH187_A0988 [scrA]; treB; the complex of BCAH187_A2559 [celB] + celA1 group (celA1, celA2, celA3, BCAH187_A2558 [celA]) + celC1/celC2/celC3; ptsG (phosphorylation)
ptsG is linked to D-Glucose 6-phosphate (relation type not given)
nagE is linked to N-Acetyl-D-glucosamine 6-phosphate (relation type not given)
scrA/BCAH187_A0988 [scrA] is linked to Sucrose 6-phosphate (relation type not given)
treB is linked to alpha,alpha'-Trehalose 6-phosphate (relation type not given)
The complex of BCAH187_A2559 [celB] + celA1 group + celC1/celC2/celC3 is linked to N,N'-Diacetylchitobiose 6'-phosphate/6-Phospho-beta-D-glucosyl-(1,4)-D-glucose (relation type not given)
ptsH1 -> BCAH187_A3767 [fruA] (phosphorylation)
fruB is linked to beta-D-Fructose 1,6-bisphosphate (relation type not given)
N-Acetyl-D-glucosamine is linked to nagE (relation type not given)
D-Glucose/D-Glucoside is linked to ptsG (relation type not given)
Sucrose is linked to scrA/BCAH187_A0988 [scrA] (relation type not given)
alpha,alpha-Trehalose is linked to treB (relation type not given)
Cellobiose/Chitobiose is linked to the complex of BCAH187_A2559 [celB] + celA1 group + celC1/celC2/celC3 (relation type not given)

Genes:
fruB (BCAH187_A3768): 1-phosphofructokinase [K00882; EC 2.7.1.56]
celC1 (BCAH187_A0953): PTS system, cellobiose-specific IIA component [K02759; EC 2.7.1.196, 2.7.1.205]
celC2 (BCAH187_A5374): PTS system, cellobiose-specific IIA component [K02759; EC 2.7.1.196, 2.7.1.205]
celC3 (BCAH187_A5381): PTS system, cellobiose-specific IIA component [K02759; EC 2.7.1.196, 2.7.1.205]
celA1 (BCAH187_A0954): PTS system, cellobiose-specific IIB component [K02760; EC 2.7.1.196, 2.7.1.205]
BCAH187_A2558: putative PTS system, cellobiose-specific IIB component [K02760; EC 2.7.1.196, 2.7.1.205]
celA2 (BCAH187_A5376): PTS system, cellobiose-specific IIB component [K02760; EC 2.7.1.196, 2.7.1.205]
celA3 (BCAH187_A5383): PTS system, cellobiose-specific IIB component [K02760; EC 2.7.1.196, 2.7.1.205]
BCAH187_A2559: putative PTS system, cellobiose-specific IIC component [K02761]
BCAH187_A3767: PTS system, fructose-specific IIABC component [K02770; EC 2.7.1.202]
ptsH1 (BCAH187_A4180): phosphocarrier protein HPr [K02784]
nagE (BCAH187_A0557): pts system, N-acetylglucosamine-specific iibc component [K02804; EC 2.7.1.193]
scrA (BCAH187_A0917): PTS system, sucrose-specific IIBC component [K02810; EC 2.7.1.211]
BCAH187_A0988: PTS system, sucrose-specific IIBC component [K02810; EC 2.7.1.211]
treB (BCAH187_A0760): PTS system, trehalose-specific IIBC component [K02819; EC 2.7.1.201]
ptsI (BCAH187_A4179): phosphoenolpyruvate-protein phosphotransferase [K08483; EC 2.7.3.9]
BCAH187_A0471: PTS system, IIBC component [K20108; EC 2.7.1.208]
ptsG (BCAH187_A4181): PTS system, glucose-specific IIABC component [K20118; EC 2.7.1.199]
